A KEGG organism pathway
Organism: Endosymbiont of Pachyrhynchus infernalis (Prokaryotes > Bacteria > other Gammaproteobacteria > Nardonella)
Projected from a reference pathway through KEGG orthologs, so not all of it need apply to this organism.
Only part of this genome's gene assignments is listed here.

[Genes]
* ligA (NARPIN1_01780): DNA ligase (NAD+) [K01972; EC 6.5.1.2]
* uvrD (NARPIN1_00340): ATP-dependent DNA helicase UvrD/PcrA/SRS2 [K03657; EC 5.6.2.4]

The pathway described above: Nucleotide excision repair - Endosymbiont of Pachyrhynchus infernalis
KEGG pathway eop03420
Class: Genetic Information Processing > Replication and repair
